One subsystem of Model_iJB785 (Doeme/ISB18), a genome-scale metabolic model of Synechococcus elongatus PCC 7942 = FACHB-805: 6 reactions and 8 genes.

reaction | equation | compartment | EC | gene rule | PMID
Aspartate transaminase | L-Aspartate + 2-Oxoglutarate <=> L-Glutamate + Oxaloacetate | cytosol | 2.6.1.1 | Synpcc7942_2545 | -
Glutamine synthetase | L-Glutamate + ATP + ammonium ion => Orthophosphate + ADP + H+ + L-Glutamine | cytosol | 6.3.1.2 | Synpcc7942_0169 or Synpcc7942_2296 or Synpcc7942_2156 | -
Glutamate synthase (ferredoxin) | 2 H+ + L-Glutamine + 2 Reduced ferredoxin + 2-Oxoglutarate => 2 L-Glutamate + 2 Oxidized ferredoxin | cytosol | - | Synpcc7942_0890 | -
L-alanine dehydrogenase | L-Alanine + H2O + NAD+ <=> NADH + Pyruvate + H+ + ammonium ion | cytosol | 1.4.1.1 | Synpcc7942_1760 | -
Serine-pyruvate aminotransferase | L-Alanine + Hydroxypyruvate <=> Pyruvate + L-Serine | cytosol | - | Synpcc7942_2160 | -
L-aspartate oxidase (oxaloacetate forming) | Iminoaspartate + H2O + H+ => Oxaloacetate + ammonium ion | cytosol | - | Synpcc7942_1881 | -

Subsystem: Amino acid metabolism: Alanine, Aspartate and Glutamate metabolism